# Phosphonate and phosphinate metabolism - Acinetobacter sp. NyZ410
KEGG pathway acny00440
Organism: Acinetobacter sp. NyZ410 (Prokaryotes > Bacteria > other Gammaproteobacteria > Acinetobacter)
Projected from a reference pathway through KEGG orthologs, so not all of it need apply to this organism.
Only part of this genome's gene assignments is listed here.
Class: Metabolism > Metabolism of other amino acids

Natural products containing carbon-phosphorous bonds, so-called C-P compounds, are derivatives of phosphonate and phosphinate with substitution of alkyl group for hydrogen of phosphorus-hydrogen bonds. C-P compounds have been found in many organisms, but only protists and bacteria, mostly Actinobacteria, have biosynthetic capacity. A common reaction in the biosynthetic pathway is C-P bond forming reaction from phosphoenolpyruvate (PEP) to phosphonopyruvate (PnPy) catalyzed by PEP phosphomutase. 2-Aminoethylphosphonate (AEP) is the most abundant C-P compound in the natural world. AEP derivatives include phosphonoprotein, phosphonoglycan, and phosphonolipid. Other known C-P compounds are bioactive substances used in medicine (antibiotics) and agriculture (herbicide) such as fosfomycin, FR-33289, rhizocticin, and bialaphos.

Reactions:
  2-Aminoethylphosphonate => Phosphonoacetaldehyde. 2-Aminoethylphosphonate + Pyruvate <=> Phosphonoacetaldehyde + L-Alanine (R04152, EC 2.6.1.37). Catalysed by 2-aminoethylphosphonate-pyruvate transaminase: phnW (MTO68_16050).
